One subsystem of AGORA2 Blautia nov ERR2230073, a genome-scale metabolic model of Blautia nov ERR2230073, version 2.01: 8 reactions and 7 genes.

1. anthranilate synthase, EC 4.1.3.27
   chorismate + L-glutamine -> anthranilate + L-glutamate + H+ + Pyruvate  (cytosol)
   Genes: ERR2230073.contigs.RAST.CDS.1247 and ERR2230073.contigs.RAST.CDS.1248

2. anthranilate phosphoribosyltransferase, EC 2.4.2.18
   anthranilate + 5-Phospho-alpha-D-ribose 1-diphosphate -> Diphosphate + N-(5-Phospho-D-ribosyl)anthranilate  (cytosol)
   Genes: ERR2230073.contigs.RAST.CDS.1246

3. phosphoribosylanthranilate isomerase, EC 5.3.1.24
   N-(5-Phospho-D-ribosyl)anthranilate <-> 1-(2-Carboxyphenylamino)-1-deoxy-D-ribulose 5-phosphate  (cytosol)
   Genes: ERR2230073.contigs.RAST.CDS.1244

4. indole-3-glycerol-phosphate synthase, EC 4.1.1.48
   1-(2-Carboxyphenylamino)-1-deoxy-D-ribulose 5-phosphate + H+ -> C-(3-Indolyl)-glycerol 3-phosphate + CO2 + H2O  (cytosol)
   Genes: ERR2230073.contigs.RAST.CDS.1245

5. tryptophan synthase (indoleglycerol phosphate), EC 4.2.1.20
   C-(3-Indolyl)-glycerol 3-phosphate + L-serine -> Glyceraldehyde 3-phosphate + H2O + L-tryptophan  (cytosol)
   Genes: ERR2230073.contigs.RAST.CDS.1243 and ERR2230073.contigs.RAST.CDS.1242

6. (1S,2R)-1-C-(indol-3-yl)glycerol 3-phosphate, EC 4.2.1.20
   C-(3-Indolyl)-glycerol 3-phosphate <-> Glyceraldehyde 3-phosphate + Indole  (cytosol)
   Genes: ERR2230073.contigs.RAST.CDS.1242 and ERR2230073.contigs.RAST.CDS.1243

7. tryptophan synthase (indole), EC 4.2.1.122, 4.2.1.20
   Indole + L-serine -> H2O + L-tryptophan  (cytosol)
   Genes: ERR2230073.contigs.RAST.CDS.1243 and ERR2230073.contigs.RAST.CDS.1242

8. anthranilate synthase 2, EC 4.1.3.27
   chorismate + Ammonium -> anthranilate + H2O + H+ + Pyruvate  (cytosol)
   Genes: ERR2230073.contigs.RAST.CDS.1248 and ERR2230073.contigs.RAST.CDS.1247

Subsystem: Tryptophan metabolism